LF_bin_14_pep (JianfengLiu1/Biohydrogen_GEMs_iMeta): Membrane Lipid Metabolism
Organism: an organism or community that the file does not name
28 reactions and 5 genes.
The model file names no subsystems; reactions are grouped by the subsystem or pathway that their identifiers have in BiGG, VMH, KEGG or MetaCyc, so a group may be only a fragment of its pathway.

reaction | equation | compartment | EC | gene rule | PMID
Acetyl-CoA C-acetyltransferase | 2 Acetyl-CoA <-> Acetoacetyl-CoA + Coenzyme A | cytosol | 2.3.1.9 | LF_bin_14_GM000504 | -
Acetyl-CoA C-acyltransferase (butanoyl-CoA) (r) | Acetyl-CoA + Butanoyl-CoA <-> 3-Oxohexanoyl-CoA + Coenzyme A | cytosol | 2.3.1.16, 2.3.1.9 | - | -
3-hydroxyacyl-CoA dehydrogenase (3-oxohexanoyl-CoA) | 3-Oxohexanoyl-CoA + H+ + Nicotinamide adenine dinucleotide - reduced <-> (S)-3-Hydroxyhexanoyl-CoA + Nicotinamide adenine dinucleotide | cytosol | 1.1.1.211, 1.1.1.35 | - | -
3-hydroxyacyl-CoA dehydratase (3-hydroxyhexanoyl-CoA) | (S)-3-Hydroxyhexanoyl-CoA <-> H2O + Trans-Hex-2-enoyl-CoA | cytosol | 4.2.1.17, 4.2.1.74 | LF_bin_14_GM000505 | -
Acetyl-CoA C-acyltransferase (octanoyl-CoA) (r) | Acetyl-CoA + Octanoyl-CoA (n-C8:0CoA) <-> 3-Oxodecanoyl-CoA + Coenzyme A | cytosol | 2.3.1.16, 2.3.1.9 | - | -
3-hydroxyacyl-CoA dehydrogenase (3-oxodecanoyl-CoA) | 3-Oxodecanoyl-CoA + H+ + Nicotinamide adenine dinucleotide - reduced <-> (S)-3-Hydroxydecanoyl-CoA + Nicotinamide adenine dinucleotide | cytosol | 1.1.1.211, 1.1.1.35 | - | -
3-hydroxyacyl-CoA dehydratase (3-hydroxydecanoyl-CoA) | (S)-3-Hydroxydecanoyl-CoA <-> Trans-Dec-2-enoyl-CoA + H2O | cytosol | 4.2.1.17, 4.2.1.74 | LF_bin_14_GM000505 | -
Acetyl-CoA C-acyltransferase (decanoyl-CoA) (r) | Acetyl-CoA + Decanoyl-CoA (n-C10:0CoA) <-> 3-Oxododecanoyl-CoA + Coenzyme A | cytosol | 2.3.1.9 | - | -
3-hydroxyacyl-CoA dehydrogenase (3-oxododecanoyl-CoA) | 3-Oxododecanoyl-CoA + H+ + Nicotinamide adenine dinucleotide - reduced <-> (S)-3-Hydroxydodecanoyl-CoA + Nicotinamide adenine dinucleotide | cytosol | 1.1.1.211, 1.1.1.35 | - | -
3-hydroxyacyl-CoA dehydratase (3-hydroxydodecanoyl-CoA) | (S)-3-Hydroxydodecanoyl-CoA <-> Trans-Dodec-2-enoyl-CoA + H2O | cytosol | 4.2.1.17, 4.2.1.74 | LF_bin_14_GM000505 | -
Acyl-CoA dehydrogenase (dodecanoyl-CoA) | Dodecanoyl-CoA (n-C12:0CoA) + Flavin adenine dinucleotide oxidized <-> Trans-Dodec-2-enoyl-CoA + Flavin adenine dinucleotide reduced | cytosol | 1.3.3.6, 1.3.8.7, 1.3.8.8, 1.3.99.-, 1.3.99.3 | - | -
Acetyl-CoA C-acyltransferase (tetradecanoyl-CoA) (r) | Acetyl-CoA + Tetradecanoyl-CoA (n-C14:0CoA) <-> 3-Oxohexadecanoyl-CoA + Coenzyme A | cytosol | 2.3.1.155, 2.3.1.16, 2.3.1.9 | - | -
3-hydroxyacyl-CoA dehydrogenase (3-oxohexadecanoyl-CoA) | 3-Oxohexadecanoyl-CoA + H+ + Nicotinamide adenine dinucleotide - reduced <-> (S)-3-Hydroxyhexadecanoyl-CoA + Nicotinamide adenine dinucleotide | cytosol | 1.1.1.211, 1.1.1.35 | - | -
3-hydroxyacyl-CoA dehydratase (3-hydroxyhexadecanoyl-CoA) | (S)-3-Hydroxyhexadecanoyl-CoA <-> H2O + Trans-Hexadec-2-enoyl-CoA | cytosol | 4.2.1.17, 4.2.1.74 | LF_bin_14_GM000505 | -
Acyl-CoA dehydrogenase (hexadecanoyl-CoA) | Flavin adenine dinucleotide oxidized + Palmitoyl-CoA (n-C16:0CoA) <-> Flavin adenine dinucleotide reduced + Trans-Hexadec-2-enoyl-CoA | cytosol | 1.3.3.6, 1.3.8.7, 1.3.8.8, 1.3.8.9, 1.3.99.-, 1.3.99.3 | - | -
3-cis-2-trans-enoyl-CoA isomerase | Hexadecenoyl-CoA (n-C16:1CoA) <-> Trans-Hexadec-2-enoyl-CoA | cytosol | 5.3.3.8 | LF_bin_14_GM000505 | -
Acetyl-CoA carboxylase | Acetyl-CoA + ATP + Bicarbonate -> ADP + H+ + Malonyl CoA + Phosphate | cytosol | 6.4.1.2 | LF_bin_14_GM000345 or LF_bin_14_GM000351 | -
Malonyl-CoA-ACP transacylase | Acyl carrier protein + Malonyl CoA <-> Coenzyme A + Malonyl-[acyl-carrier protein] | cytosol | 2.3.1.-, 2.3.1.0, 2.3.1.39, 2.3.1.85, 2.3.1.86 | - | -
Acyl-CoA dehydrogenase (tetradecanoyl-CoA) | Flavin adenine dinucleotide oxidized + Tetradecanoyl-CoA (n-C14:0CoA) <-> Flavin adenine dinucleotide reduced + Trans-Tetradec-2-enoyl-CoA | cytosol | 1.3.3.6, 1.3.8.7, 1.3.8.8, 1.3.8.9, 1.3.99.-, 1.3.99.3 | - | -
3-cis-2-trans-enoyl-CoA isomerase | Tetradecenoyl-CoA (n-C14:1CoA) <-> Trans-Tetradec-2-enoyl-CoA | cytosol | 5.3.3.8 | LF_bin_14_GM000505 | -
3-hydroxyacyl-CoA dehydratase (3-hydroxytetradecanoyl-CoA) | (S)-3-Hydroxytetradecanoyl-CoA <-> H2O + Trans-Tetradec-2-enoyl-CoA | cytosol | 4.2.1.17, 4.2.1.74 | LF_bin_14_GM000505 | -
Acyl-CoA dehydrogenase (octadecanoyl-CoA) | Flavin adenine dinucleotide oxidized + Stearoyl-CoA (n-C18:0CoA) <-> Flavin adenine dinucleotide reduced + Trans-Octadec-2-enoyl-CoA | cytosol | - | - | -
3-cis-2-trans-enoyl-CoA isomerase | Octadecenoyl-CoA (n-C18:1CoA) <-> Trans-Octadec-2-enoyl-CoA | cytosol | 5.3.3.8 | LF_bin_14_GM000505 | -
3-hydroxyacyl-CoA dehydratase (3-hydroxyoctadecanoyl-CoA) | (S)-3-Hydroxyoctadecanoyl-CoA <-> H2O + Trans-Octadec-2-enoyl-CoA | cytosol | 4.2.1.134, 4.2.1.17 | LF_bin_14_GM000505 | -
3-hydroxyacyl-CoA dehydratase (3-hydroxybutanoyl-CoA) | (S)-3-Hydroxybutanoyl-CoA <-> Crotonoyl-CoA + H2O | cytosol | 4.2.1.150, 4.2.1.17, 4.2.1.55 | LF_bin_14_GM000505 | -
3-hydroxyacyl-CoA dehydratase (3-hydroxyoctanoyl-CoA) | (S)-3-Hydroxyoctanoyl-CoA <-> H2O + Trans-Oct-2-enoyl-CoA | cytosol | 4.2.1.17, 4.2.1.74 | LF_bin_14_GM000505 | -
3-hydroxyacyl-CoA dehydrogenase (acetoacetyl-CoA) | (S)-3-Hydroxybutanoyl-CoA + Nicotinamide adenine dinucleotide -> Acetoacetyl-CoA + H+ + Nicotinamide adenine dinucleotide - reduced | cytosol | 1.1.1.35 | LF_bin_14_GM000503 | -
3-hydroxyacyl-CoA dehydratase (3-hydroxypentanoyl-CoA) | 3-Hydroxypentoyl-CoA <-> H2O + Pent-2-enoyl-CoA | cytosol | - | LF_bin_14_GM000505 | -